Cell Envelope Biosynthesis in an organism or community that the file does not name
Subsystem of SRR9220777.asm1 (Gibbons-Lab/2021_microbiome_course_data), a genome-scale metabolic model of an organism or community that the file does not name. It holds 45 reactions and 22 genes.
The model file names no subsystems; reactions are grouped by the subsystem or pathway that their identifiers have in BiGG, VMH, KEGG or MetaCyc, so a group may be only a fragment of its pathway.

reaction | equation | compartment | EC | gene rule | PMID
ALAALAr: D-alanine-D-alanine ligase (reversible) | 2 D-Alanine + ATP <-> ADP + D-Alanyl-D-alanine + H+ + Phosphate | cytosol | 6.3.2.4 | k141_21_278 | -
UGMDDS: UDP-N-acetylmuramoyl-L-alanyl-D-glutamyl-meso-2,6-diaminopimeloyl-D-alanyl-D-alanine synthetase | D-Alanyl-D-alanine + ATP + UDP-N-acetylmuramoyl-L-alanyl-D-gamma-glutamyl-meso-2,6-diaminopimelate -> ADP + H+ + Phosphate + UDP-N-acetylmuramoyl-L-alanyl-D-glutamyl-meso-2,6-diaminopimeloyl-D-alanyl-D-alanine | cytosol | 6.3.2.10 | k141_14_83 | -
PAPPT3: Phospho-N-acetylmuramoyl-pentapeptide-transferase (meso-2,6-diaminopimelate) | Undecaprenyl phosphate + UDP-N-acetylmuramoyl-L-alanyl-D-glutamyl-meso-2,6-diaminopimeloyl-D-alanyl-D-alanine -> Undecaprenyl-diphospho-N-acetylmuramoyl-L-alanyl-D-glutamyl-meso-2,6-diaminopimeloyl-D-alanyl-D-alanine + UMP | cytosol | 2.7.8.13 | k141_14_82 | -
UAGPT3: UDP-N-acetylglucosamine-N-acetylmuramyl-(pentapeptide)pyrophosphoryl-undecaprenol N-acetylglucosamine transferase | UDP-N-acetyl-D-glucosamine + Undecaprenyl-diphospho-N-acetylmuramoyl-L-alanyl-D-glutamyl-meso-2,6-diaminopimeloyl-D-alanyl-D-alanine -> H+ + Undecaprenyl-diphospho-N-acetylmuramoyl-(N-acetylglucosamine)-L-ala-D-glu-meso-2,6-diaminopimeloyl-D-ala-D-ala + UDP | cytosol | 2.4.1.227 | k141_14_79 | -
ETHAAL: Ethanolamine ammonia-lyase | Ethanolamine -> Acetaldehyde + Ammonium | cytosol | 4.3.1.7 | - | -
FACOAE100: Fatty-acid-CoA thioesterase (decanoate) | Decanoyl-CoA (n-C10:0CoA) + H2O -> CoA + Decanoate (n-C10:0) + H+ | cytosol | 3.1.2.2 | k141_21_47 | -
FACOAE80: Fatty-acid-CoA thioesterase (octanoate) | H2O + Octanoyl-CoA (n-C8:0CoA) -> CoA + H+ + Octanoate (n-C8:0) | cytosol | - | k141_21_47 | -
AACPS9: Acyl-[acyl-carrier-protein] synthetase  (n-C8:0) | Acyl carrier protein + ATP + Octanoate (n-C8:0) -> AMP + Octanoyl-ACP (n-C8:0ACP) + Diphosphate | cytosol | 6.2.1. | k141_2_4 | -
FA80ACPHi: Fatty-acyl-ACP hydrolase | H2O + Octanoyl-ACP (n-C8:0ACP) -> Acyl carrier protein + H+ + Octanoate (n-C8:0) | cytosol | 3.1.2.21 | - | -
AACPS2: Acyl-[acyl-carrier-protein] synthetase  (n-C14:1) | Acyl carrier protein + ATP + Tetradecenoate (n-C14:1) -> AMP + Diphosphate + Cis-tetradec-7-enoyl-[acyl-carrier protein] (n-C14:1) | cytosol | 6.2.1.20 | k141_2_4 | -
FA141ACPHi: Fatty-acyl-ACP hydrolase | H2O + Cis-tetradec-7-enoyl-[acyl-carrier protein] (n-C14:1) -> Acyl carrier protein + H+ + Tetradecenoate (n-C14:1) | cytosol | 3.1.2.14 | k141_21_210 | -
AACPS4: Acyl-[acyl-carrier-protein] synthetase  (n-C16:1) | Acyl carrier protein + ATP + Hexadecenoate (n-C16:1) -> AMP + Cis-hexadec-9-enoyl-[acyl-carrier protein] (n-C16:1) + Diphosphate | cytosol | - | k141_2_4 | -
FA161ACPHi: Fatty-acyl-ACP hydrolase | H2O + Cis-hexadec-9-enoyl-[acyl-carrier protein] (n-C16:1) -> Acyl carrier protein + H+ + Hexadecenoate (n-C16:1) | cytosol | 3.1.2.14 | k141_21_210 | -
AACPS7: Acyl-[acyl-carrier-protein] synthetase  (n-C12:0) | Acyl carrier protein + ATP + Dodecanoate (n-C12:0) -> AMP + Dodecanoyl-ACP (n-C12:0ACP) + Diphosphate | cytosol | 6.2.1. | k141_2_4 | -
FA120ACPHi: Fatty-acyl-ACP hydrolase | Dodecanoyl-ACP (n-C12:0ACP) + H2O -> Acyl carrier protein + Dodecanoate (n-C12:0) + H+ | cytosol | 3.1.2.21 | k141_21_210 | -
FACOAL120t2pp: Fatty-acid-CoA ligase (dodecanoate transport via vectoral Co-A coupling) | ATP [cytosol] + CoA [cytosol] + Dodecanoate (n-C12:0) [periplasm] + H+ [periplasm] -> AMP [cytosol] + Dodecanoyl-CoA (n-C12:0CoA) [cytosol] + H+ [cytosol] + Diphosphate [cytosol] | several | - | k141_15_244 or k141_15_69 | -
FACOAE120: Fatty-acid-CoA thioesterase (dodecanoate) | Dodecanoyl-CoA (n-C12:0CoA) + H2O -> CoA + Dodecanoate (n-C12:0) + H+ | cytosol | 3.1.2.2 | k141_21_47 | -
FACOAL140t2pp: Fatty-acid-CoA ligase (tetradecanoate transport via vectoral Co-A coupling) | ATP [cytosol] + CoA [cytosol] + H+ [periplasm] + Tetradecanoate (n-C14:0) [periplasm] -> AMP [cytosol] + H+ [cytosol] + Diphosphate [cytosol] + Tetradecanoyl-CoA (n-C14:0CoA) [cytosol] | several | - | k141_15_244 or k141_15_69 | -
FACOAE140: Fatty-acid-CoA thioesterase (tetradecanoate) | H2O + Tetradecanoyl-CoA (n-C14:0CoA) -> CoA + H+ + Tetradecanoate (n-C14:0) | cytosol | 3.1.2.2 | k141_21_47 | -
FACOAL141t2pp: Fatty-acid-CoA ligase (tetradecenoate transport via vectoral Co-A coupling) | ATP [cytosol] + CoA [cytosol] + H+ [periplasm] + Tetradecenoate (n-C14:1) [periplasm] -> AMP [cytosol] + H+ [cytosol] + Diphosphate [cytosol] + Tetradecenoyl-CoA (n-C14:1CoA) [cytosol] | several | - | k141_15_244 or k141_15_69 | -
FACOAE141: Fatty-acid-CoA thioesterase (tetradecenoate) | H2O + Tetradecenoyl-CoA (n-C14:1CoA) -> CoA + H+ + Tetradecenoate (n-C14:1) | cytosol | - | k141_21_47 | -
FACOAL160t2pp: Fatty-acid-CoA ligase (hexadecanoate transport via vectoral Co-A coupling) | ATP [cytosol] + CoA [cytosol] + H+ [periplasm] + Hexadecanoate (n-C16:0) [periplasm] -> AMP [cytosol] + H+ [cytosol] + Palmitoyl-CoA (n-C16:0CoA) [cytosol] + Diphosphate [cytosol] | several | - | k141_15_244 or k141_15_69 | -
FACOAE160: Fatty-acid-CoA thioesterase (hexadecanoate) | H2O + Palmitoyl-CoA (n-C16:0CoA) -> CoA + H+ + Hexadecanoate (n-C16:0) | cytosol | 3.1.2.2, 3.1.2.22 | k141_21_47 | -
FACOAL161t2pp: Fatty-acid-CoA ligase (hexadecenoate transport via vectoral Co-A coupling) | ATP [cytosol] + CoA [cytosol] + H+ [periplasm] + Hexadecenoate (n-C16:1) [periplasm] -> AMP [cytosol] + H+ [cytosol] + Hexadecenoyl-CoA (n-C16:1CoA) [cytosol] + Diphosphate [cytosol] | several | - | k141_15_244 or k141_15_69 | -
FACOAE161: Fatty-acid-CoA thioesterase (hexadecenoate) | H2O + Hexadecenoyl-CoA (n-C16:1CoA) -> CoA + H+ + Hexadecenoate (n-C16:1) | cytosol | - | k141_21_47 | -
FACOAL180t2pp: Fatty-acid-CoA ligase (octadecanoate transport via vectoral Co-A coupling) | ATP [cytosol] + CoA [cytosol] + H+ [periplasm] + Octadecanoate (n-C18:0) [periplasm] -> AMP [cytosol] + H+ [cytosol] + Diphosphate [cytosol] + Stearoyl-CoA (n-C18:0CoA) [cytosol] | several | - | k141_15_244 or k141_15_69 | -
FACOAE180: Fatty-acid-CoA thioesterase (octadecanoate) | H2O + Stearoyl-CoA (n-C18:0CoA) -> CoA + H+ + Octadecanoate (n-C18:0) | cytosol | 3.1.2.2 | k141_21_47 | -
FACOAL181t2pp: Fatty-acid-CoA ligase (octadecenoate transport via vectoral Co-A coupling) | ATP [cytosol] + CoA [cytosol] + H+ [periplasm] + Octadecenoate (n-C18:1) [periplasm] -> AMP [cytosol] + H+ [cytosol] + Octadecenoyl-CoA (n-C18:1CoA) [cytosol] + Diphosphate [cytosol] | several | - | k141_15_244 or k141_15_69 | -
FACOAE181: Fatty-acid-CoA thioesterase (octadecenoate) | H2O + Octadecenoyl-CoA (n-C18:1CoA) -> CoA + H+ + Octadecenoate (n-C18:1) | cytosol | - | k141_21_47 | -
FACOAL60t2pp: Fatty-acid-CoA ligase (hexanoate transport via vectoral Co-A coupling) | ATP [cytosol] + CoA [cytosol] + H+ [periplasm] + Hexanoate (n-C6:0) [periplasm] -> AMP [cytosol] + H+ [cytosol] + Hexanoyl-CoA (n-C6:0CoA) [cytosol] + Diphosphate [cytosol] | several | - | k141_15_244 or k141_15_69 | -
FACOAE60: Fatty-acid-CoA thioesterase (hexanoate) | H2O + Hexanoyl-CoA (n-C6:0CoA) -> CoA + H+ + Hexanoate (n-C6:0) | cytosol | - | k141_21_47 | -
G1PACT: Glucosamine-1-phosphate N-acetyltransferase | Acetyl-CoA + D-Glucosamine 1-phosphate -> N-Acetyl-D-glucosamine 1-phosphate + CoA + H+ | cytosol | 2.3.1.157, 2.3.1.4 | k141_15_177 | -
UAGDP: UDP-N-acetylglucosamine diphosphorylase | N-Acetyl-D-glucosamine 1-phosphate + H+ + UTP -> Diphosphate + UDP-N-acetyl-D-glucosamine | cytosol | 2.7.7.23 | k141_15_177 | -
UAGCVT: UDP-N-acetylglucosamine 1-carboxyvinyltransferase | Phosphoenolpyruvate + UDP-N-acetyl-D-glucosamine -> Phosphate + UDP-N-acetyl-3-O-(1-carboxyvinyl)-D-glucosamine | cytosol | 2.5.1.7 | k141_21_281 | -
UAPGR: UDP-N-acetylenolpyruvoylglucosamine reductase | H+ + NADPH + UDP-N-acetyl-3-O-(1-carboxyvinyl)-D-glucosamine -> NADP+ + UDP-N-acetylmuramate | cytosol | 1.3.1.98 | k141_21_171 | -
UAMAS: UDP-N-acetylmuramoyl-L-alanine synthetase | L-Alanine + ATP + UDP-N-acetylmuramate -> ADP + H+ + Phosphate + UDP-N-acetylmuramoyl-L-alanine | cytosol | 6.3.2.8 | k141_14_78 or k141_20_119 | -
UAMAGS: UDP-N-acetylmuramoyl-L-alanyl-D-glutamate synthetase | ATP + D-Glutamate + UDP-N-acetylmuramoyl-L-alanine -> ADP + H+ + Phosphate + UDP-N-acetylmuramoyl-L-alanyl-D-glutamate | cytosol | 6.3.2.9 | k141_14_81 | -
UAAGDS: UDP-N-acetylmuramoyl-L-alanyl-D-glutamyl-meso-2,6-diaminopimelate synthetase | Meso-2,6-Diaminoheptanedioate + ATP + UDP-N-acetylmuramoyl-L-alanyl-D-glutamate -> ADP + H+ + Phosphate + UDP-N-acetylmuramoyl-L-alanyl-D-gamma-glutamyl-meso-2,6-diaminopimelate | cytosol | 6.3.2.13 | k141_14_63 or k141_14_81 or k141_14_83 | -
GALUi: UTP-glucose-1-phosphate uridylyltransferase (irreversible) | D-Glucose 1-phosphate + H+ + UTP -> Diphosphate + UDPglucose | cytosol | 2.7.7.64, 2.7.7.9 | k141_15_108 | -
GF6PTA: Glutamine-fructose-6-phosphate transaminase | D-Fructose 6-phosphate + L-Glutamine -> D-Glucosamine 6-phosphate + L-Glutamate | cytosol | 2.6.1.16 | k141_1_7 | -
PGAMT: Phosphoglucosamine mutase | D-Glucosamine 1-phosphate <-> D-Glucosamine 6-phosphate | cytosol | 5.4.2.10 | k141_18_3 | -
GLUR: Glutamate racemase | D-Glutamate <-> L-Glutamate | cytosol | 5.1.1.3 | k141_14_160 | -
MI1PP: Myo-inositol 1-phosphatase | H2O + 1D-myo-Inositol 1-phosphate -> Myo-Inositol + Phosphate | cytosol | 3.1.3.25 | k141_15_452 | -
UDCPDP: Undecaprenyl-diphosphatase | H2O + Undecaprenyl diphosphate -> H+ + Phosphate + Undecaprenyl phosphate | cytosol | - | k141_15_119 | -
UDCPDPex: Undecaprenyl-diphosphatase (periplasm) | H2O + Undecaprenyl diphosphate -> H+ + Phosphate + Undecaprenyl phosphate | extracellular space | - | k141_15_119 | -

Genes: k141_2_4, k141_21_278, k141_21_210, k141_21_47, k141_15_244, k141_15_69, k141_15_177, k141_15_108, k141_1_7, k141_14_160, k141_15_452, k141_14_82, k141_18_3, k141_14_63, k141_14_81, k141_14_83, k141_21_281, k141_14_79, k141_14_78, k141_20_119, k141_21_171, k141_15_119